One subsystem of GCF_022693425.1 (pascalaldo/bigg_models_data), a genome-scale metabolic model of an organism or community that the file does not name: 31 reactions and 51 genes.
The model file names no subsystems; reactions are grouped by the subsystem or pathway that their identifiers have in BiGG, VMH, KEGG or MetaCyc, so a group may be only a fragment of its pathway.

reaction | equation | compartment | EC | gene rule | PMID
Acetoacetate transport via proton symport | Acetoacetate [extracellular space] + H+ [extracellular space] => Acetoacetate [cytosol] + H+ [cytosol] | several | - | - | -
Acetaldehyde reversible transport | Acetaldehyde [extracellular space] <=> Acetaldehyde [cytosol] | several | - | none (spontaneous) | -
N-acetyl-D-mannosamine transport via PTS | N-Acetyl-D-mannosamine [extracellular space] + Phosphoenolpyruvate [cytosol] => N-Acetyl-D-mannosamine 6-phosphate [cytosol] + Pyruvate [cytosol] | several | - | CLOINNGCF_022693425_20285 or (CLOINNGCF_022693425_05265 and CLOINNGCF_022693425_17495) | -
N-acetylneuraminate proton symport | N-Acetylneuraminate [extracellular space] + H+ [extracellular space] => N-Acetylneuraminate [cytosol] + H+ [cytosol] | several | - | CLOINNGCF_022693425_17850 | -
L alanine reversible transport via proton symport | L-Alanine [extracellular space] + H+ [extracellular space] => L-Alanine [cytosol] + H+ [cytosol] | several | - | CLOINNGCF_022693425_05830 or CLOINNGCF_022693425_09550 | -
Alanine-Sodium symporter | L-Alanine [extracellular space] + Sodium [extracellular space] => L-Alanine [cytosol] + Sodium [cytosol] | several | - | CLOINNGCF_022693425_05830 or CLOINNGCF_022693425_09550 | -
Biotin uptake | Biotin [extracellular space] + H+ [extracellular space] => Biotin [cytosol] + H+ [cytosol] | several | - | CLOINNGCF_022693425_08360 | -
Benzoate transport (diffusion) | Benzoate [extracellular space] <=> Benzoate [cytosol] | several | - | none (spontaneous) | -
CO2 transporter via diffusion | CO2 [extracellular space] <=> CO2 [cytosol] | several | - | none (spontaneous) | -
Deoxycytidine transport in via proton symport | Deoxycytidine [extracellular space] + H+ [extracellular space] => Deoxycytidine [cytosol] + H+ [cytosol] | several | - | - | -
Deoxyribose transport via ABC system | ATP [cytosol] + Deoxyribose [extracellular space] + H2O [cytosol] => ADP [cytosol] + Deoxyribose [cytosol] + H+ [cytosol] + Phosphate [cytosol] | several | - | CLOINNGCF_022693425_03885 and CLOINNGCF_022693425_11870 | -
Iron  II  transport | Fe2+ [extracellular space] => Fe2+ [cytosol] | several | - | CLOINNGCF_022693425_03420 or CLOINNGCF_022693425_04410 or CLOINNGCF_022693425_05815 or CLOINNGCF_022693425_10220 or CLOINNGCF_022693425_19935 or CLOINNGCF_022693425_19940 or CLOINNGCF_022693425_20315 or CLOINNGCF_022693425_20320 or CLOINNGCF_022693425_20325 | -
Fructose transport via PEP:Pyr PTS (f6p generating) | D-Fructose [extracellular space] + Phosphoenolpyruvate [cytosol] => D-Fructose 6-phosphate [cytosol] + Pyruvate [cytosol] | several | - | CLOINNGCF_022693425_06710 or (CLOINNGCF_022693425_03955 and CLOINNGCF_022693425_03960) or (CLOINNGCF_022693425_12965 and CLOINNGCF_022693425_12970) or (CLOINNGCF_022693425_04620 and CLOINNGCF_022693425_09775 and CLOINNGCF_022693425_12095) or (CLOINNGCF_022693425_11610 and CLOINNGCF_022693425_11615 and CLOINNGCF_022693425_15135) or (CLOINNGCF_022693425_07020 and CLOINNGCF_022693425_07025 and CLOINNGCF_022693425_12705 and CLOINNGCF_022693425_12715) or (CLOINNGCF_022693425_07375 and CLOINNGCF_022693425_11725 and CLOINNGCF_022693425_13030 and CLOINNGCF_022693425_20475) or (CLOINNGCF_022693425_20200 and CLOINNGCF_022693425_20205 and CLOINNGCF_022693425_20210 and CLOINNGCF_022693425_20220) | -
Glycine reversible transport via proton symport | Glycine [extracellular space] + H+ [extracellular space] => Glycine [cytosol] + H+ [cytosol] | several | - | CLOINNGCF_022693425_05830 | -
Guanine transport | Guanine [extracellular space] <=> Guanine [cytosol] | several | - | CLOINNGCF_022693425_01215 | -
Guanine reversible transport via proton symport | Guanine [extracellular space] + H+ [extracellular space] => Guanine [cytosol] + H+ [cytosol] | several | - | CLOINNGCF_022693425_05925 | -
H2O transport via diffusion | H2O [extracellular space] <=> H2O [cytosol] | several | - | none (spontaneous) | -
Hypoxanthine reversible transport via proton symport | H+ [extracellular space] + Hypoxanthine [extracellular space] => H+ [cytosol] + Hypoxanthine [cytosol] | several | - | CLOINNGCF_022693425_05925 | -
Potassium reversible transport  via proton symport | H+ [extracellular space] + Potassium [extracellular space] => H+ [cytosol] + Potassium [cytosol] | several | - | CLOINNGCF_022693425_01680 | -
Maltose transport in via proton symport | H+ [extracellular space] + Maltose [extracellular space] => H+ [cytosol] + Maltose [cytosol] | several | - | CLOINNGCF_022693425_17850 | -
D mannose transport in via proton symport | H+ [extracellular space] + D-Mannose [extracellular space] => H+ [cytosol] + D-Mannose [cytosol] | several | - | CLOINNGCF_022693425_17850 | -
Ammonia reversible transport | Ammonium [extracellular space] <=> Ammonium [cytosol] | several | - | CLOINNGCF_022693425_00610 | -
Heme transport | Protoheme [extracellular space] <=> Protoheme [cytosol] | several | - | CLOINNGCF_022693425_03730 | -
Spermidine transport in via proton antiport | H+ [extracellular space] + Spermidine [cytosol] => H+ [cytosol] + Spermidine [extracellular space] | several | - | CLOINNGCF_022693425_18635 | -
Sucrose transport in via proton symport | H+ [extracellular space] + Sucrose [extracellular space] => H+ [cytosol] + Sucrose [cytosol] | several | - | CLOINNGCF_022693425_17850 | -
Thymine reversible transport via facilated diffusion | Thymine [extracellular space] <=> Thymine [cytosol] | several | - | CLOINNGCF_022693425_01215 | -
Uracil transport via facilated diffusion | Uracil [extracellular space] <=> Uracil [cytosol] | several | - | CLOINNGCF_022693425_01215 | -
D xylose reversible transport | D-Xylose [extracellular space] <=> D-Xylose [cytosol] | several | - | CLOINNGCF_022693425_02945 and CLOINNGCF_022693425_02950 and CLOINNGCF_022693425_07250 and CLOINNGCF_022693425_20545 | -
Boundary reactions, extracellular space, both ways: L-Arabinose; Glycolate.
Boundary reactions, cytosol, both ways: D-Aspartate.

Genes: CLOINNGCF_022693425_20285, CLOINNGCF_022693425_05265, CLOINNGCF_022693425_17495, CLOINNGCF_022693425_17850, CLOINNGCF_022693425_05830, CLOINNGCF_022693425_09550, CLOINNGCF_022693425_08360, CLOINNGCF_022693425_03885, CLOINNGCF_022693425_11870, CLOINNGCF_022693425_03420, CLOINNGCF_022693425_04410, CLOINNGCF_022693425_05815, CLOINNGCF_022693425_10220, CLOINNGCF_022693425_19935, CLOINNGCF_022693425_19940, CLOINNGCF_022693425_20315, CLOINNGCF_022693425_20320, CLOINNGCF_022693425_20325, CLOINNGCF_022693425_06710, CLOINNGCF_022693425_03955, CLOINNGCF_022693425_03960, CLOINNGCF_022693425_12965, CLOINNGCF_022693425_12970, CLOINNGCF_022693425_04620, CLOINNGCF_022693425_09775, CLOINNGCF_022693425_12095, CLOINNGCF_022693425_11610, CLOINNGCF_022693425_11615, CLOINNGCF_022693425_15135, CLOINNGCF_022693425_07020, CLOINNGCF_022693425_07025, CLOINNGCF_022693425_12705, CLOINNGCF_022693425_12715, CLOINNGCF_022693425_07375, CLOINNGCF_022693425_11725, CLOINNGCF_022693425_13030, CLOINNGCF_022693425_20475, CLOINNGCF_022693425_20200, CLOINNGCF_022693425_20205, CLOINNGCF_022693425_20210, CLOINNGCF_022693425_20220, CLOINNGCF_022693425_01215, CLOINNGCF_022693425_05925, CLOINNGCF_022693425_01680, CLOINNGCF_022693425_00610, CLOINNGCF_022693425_03730, CLOINNGCF_022693425_18635, CLOINNGCF_022693425_02945, CLOINNGCF_022693425_02950, CLOINNGCF_022693425_07250, CLOINNGCF_022693425_20545

Subsystem: Transport, extracellular